model (segrelab/GEM-mit1002): Propanoate metabolism
Organism: an organism or community that the file does not name
12 reactions and 16 genes.
The model file names no subsystems; reactions are grouped by the subsystem or pathway that their identifiers have in BiGG, VMH, KEGG or MetaCyc, so a group may be only a fragment of its pathway.

- Methylisocitrate <=> Pyruvate + Succinate in the cytosol. (2S,3R)-3-hydroxybutane-1,2,3-tricarboxylate pyruvate-lyase (succinate-forming) (EC 4.1.3.30), encoded by prpB.
- Pyruvate + D-methylmalonyl-CoA <=> Oxaloacetate + Propionyl-CoA in the cytosol. (S)-2-Methyl-3-oxopropanoyl-CoA:pyruvate carboxyltransferase (EC 2.1.3.1), encoded by pycB.
- H2O + Oxaloacetate + Propionyl-CoA => CoA + H+ + 2-Methylcitrate in the cytosol. propanoyl-CoA:oxaloacetate C-propanoyltransferase (thioester-hydrolysing, 1-carboxyethyl-forming) (EC 4.1.3.31, 2.3.3.5), encoded by prpC.
- Phosphate + Propionyl-CoA <=> CoA + Propionyl phosphate in the cytosol. propanoyl-CoA:phosphate propanoyltransferase (EC 2.3.1.-, 2.3.1.222, 2.3.1.8), encoded by ptb.
- ATP + Propionate <=> ADP + Propionyl phosphate in the cytosol. ATP:propanoate phosphotransferase (EC 2.7.2.1, 2.7.2.15), encoded by pduW.
- Glycerone-phosphate => Phosphate + 2-Oxopropanal in the cytosol. glycerone-phosphate phosphate-lyase (methylglyoxal-forming) (EC 4.2.3.3), encoded by G_WP_049587792.1 and G_WP_014948054.1.
- NADPH + H+ + 2-Oxopropanal <=> NADP + Acetol in the cytosol. aldose reductase (methylglyoxal) (EC 1.1.1.-), encoded by adh or ahr or bdhB.
- L-Lactaldehyde + NAD <=> 2-Oxopropanal + NADH + H+ in the cytosol. Lactaldehyde:NAD+ 1-oxidoreductase (EC 1.1.1.1, 1.1.1.21), encoded by adhP or eutG.
- CoA + Propionyladenylate => AMP + H+ + Propionyl-CoA in the cytosol. Propionyladenylate:CoA propionyltransferase (EC 6.2.1.1, 6.2.1.17), encoded by acs.
- ATP + CoA + Propionate => ADP + Phosphate + Propionyl-CoA in the cytosol. Propanoate:CoA ligase (ADP-forming) (EC 6.2.1.13), encoded by G_WP_049586790.1 or G_WP_049586790.1.
- Methylisocitrate <=> H2O + cis-2-Methylaconitate in the cytosol. (2S,3R)-3-Hydroxybutane-1,2,3-tricarboxylate hydro-lyase (EC 4.2.1.99), encoded by acnA or acnB.
- NADH + H+ + Propanal <=> NAD + Optal in the cytosol. Propane-1,3-diol:NAD+ 1-oxidoreductase (EC 1.1.1.1, 1.1.1.202), encoded by adhP or eutG.

Genes: prpC, prpB, G_WP_049587792.1, G_WP_014948054.1, ptb, acs, G_WP_049586790.1, acnA, acnB, adh, ahr, bdhB, adhP, eutG, pycB, pduW